One subsystem of . (ModelSEED/MicrobiomeNotebooks), a genome-scale metabolic model of Ruminococcus flavefaciens: 16 reactions and 28 genes.
The model file names no subsystems; reactions are grouped by the subsystem or pathway that their identifiers have in BiGG, VMH, KEGG or MetaCyc, so a group may be only a fragment of its pathway.

1. D-Glyceraldehyde-3-phosphate:NAD+ oxidoreductase(phosphorylating), EC 1.2.1.12, 1.2.1.59
   NAD + Phosphate + Glyceraldehyde3-phosphate <-> NADH + H+ + 1,3-Bisphospho-D-glycerate  (cytosol)
   Genes: KAAOMA_00750

2. ATP:3-phospho-D-glycerate 1-phosphotransferase, EC 2.7.2.3
   ATP + 3-Phosphoglycerate <-> ADP + 1,3-Bisphospho-D-glycerate  (cytosol)
   Genes: KAAOMA_19035

3. GTP:oxaloacetate carboxy-lyase (adding GTP;phosphoenolpyruvate-forming), EC 4.1.1.32
   Oxaloacetate + GTP -> CO2 + GDP + Phosphoenolpyruvate  (cytosol)
   Genes: KAAOMA_06155

4. ATP:pyruvate 2-O-phosphotransferase, EC 2.7.1.40
   ADP + Phosphoenolpyruvate + H+ -> ATP + Pyruvate  (cytosol)
   Genes: KAAOMA_02975 or KAAOMA_15240

5. (S)-Lactate:NAD+ oxidoreductase, EC 1.1.1.27
   NAD + L-Lactate <-> NADH + Pyruvate + H+  (cytosol)
   Genes: KAAOMA_05800

6. pyruvate:thiamin diphosphate acetaldehydetransferase (decarboxylating), EC 1.2.4.1, 2.2.1.6, 4.1.1.1
   Pyruvate + TPP + H+ -> CO2 + 2-Hydroxyethyl-ThPP  (cytosol)
   Genes: KAAOMA_01930 or KAAOMA_01935

7. pyruvate:ferredoxin 2-oxidoreductase (CoA-acetylating), EC 1.2.7.-, 1.2.7.1
   CoA + Pyruvate + 2 Oxidizedferredoxin -> CO2 + Acetyl-CoA + H+ + 2 Reducedferredoxin  (cytosol)
   Genes: (KAAOMA_20485 and KAAOMA_20475 and KAAOMA_20480 and KAAOMA_20490) or KAAOMA_18655 or KAAOMA_18650 or KAAOMA_18645

8. 2-phospho-D-glycerate hydro-lyase (phosphoenolpyruvate-forming), EC 4.2.1.11
   2-Phospho-D-glycerate <-> H2O + Phosphoenolpyruvate  (cytosol)
   Genes: KAAOMA_10945

9. D-glyceraldehyde-3-phosphate aldose-ketose-isomerase, EC 5.3.1.1
   Glyceraldehyde3-phosphate <-> Glycerone-phosphate  (cytosol)
   Genes: KAAOMA_19045

10. 2-Phospho-D-glycerate 2,3-phosphomutase, EC 5.4.2.1, 5.4.2.11, 5.4.2.12
   2-Phospho-D-glycerate <-> 3-Phosphoglycerate  (cytosol)
   Genes: KAAOMA_17795 or KAAOMA_19060

11. Ethanol:NAD+ oxidoreductase, EC 1.1.1.1, 1.1.1.71
   NAD + Ethanol <-> NADH + H+ + Acetaldehyde  (cytosol)
   Genes: KAAOMA_05640 or KAAOMA_10850 or KAAOMA_11890 or KAAOMA_11895 or KAAOMA_11900

12. Acetate:CoA ligase (AMP-forming), EC 6.2.1.1
   ATP + CoA + Acetate -> PPi + AMP + Acetyl-CoA + H+  (cytosol)
   Genes: KAAOMA_04345

13. alpha-D-Glucose 1-phosphate 1,6-phosphomutase, EC 5.4.2.2, 5.4.2.5
   Glucose-1-phosphate <-> D-glucose-6-phosphate  (cytosol)
   Genes: KAAOMA_06335

14. D-glucose 1-epimerase, EC 5.1.3.3
   D-Glucose <-> beta-D-Glucose  (cytosol)
   Genes: KAAOMA_02880

15. ATP:alpha-D-glucose 6-phosphotransferase, EC 2.7.1.1, 2.7.1.2
   ATP + ALPHA-D-GLUCOSE <-> ADP + H+ + 6-O-phosphonato-alpha-D-glucopyranose  (cytosol)
   Genes: KAAOMA_19610

16. phosphoglucose mutase, EC 5.4.2.2
   Glucose-1-phosphate <-> 6-O-phosphonato-alpha-D-glucopyranose  (cytosol)
   Genes: KAAOMA_06335

Genes: KAAOMA_02975, KAAOMA_15240, KAAOMA_00750, KAAOMA_06155, KAAOMA_05800, KAAOMA_19045, KAAOMA_19035, KAAOMA_17795, KAAOMA_19060, KAAOMA_05640, KAAOMA_10850, KAAOMA_11890, KAAOMA_11895, KAAOMA_11900, KAAOMA_01930, KAAOMA_01935, KAAOMA_10945, KAAOMA_04345, KAAOMA_06335, KAAOMA_02880, KAAOMA_20485, KAAOMA_20475, KAAOMA_20480, KAAOMA_20490, KAAOMA_18655, KAAOMA_18650, KAAOMA_18645, KAAOMA_19610

Subsystem: Glycolysis / Gluconeogenesis